One carbon pool by folate in Neisseria gonorrhoeae TCDC-NG08107
Subsystem of 940296.3 (emmamglass/PATHGENN), a genome-scale metabolic model of Neisseria gonorrhoeae TCDC-NG08107. It holds 15 reactions and 12 genes.
The model file names no subsystems; reactions are grouped by the subsystem or pathway that their identifiers have in BiGG, VMH, KEGG or MetaCyc, so a group may be only a fragment of its pathway.
The model names genes by KEGG entries, such as ngo:NGO1406. These are probably homologs, not this organism's own genes.

1. RXN-6321 (rxn24149_c), EC 2.1.2.10
   5-Formyltetrahydrofolate + H+ -> 5-10-Methenyltetrahydrofolate + H2O  (cytosol)
   Genes: ngo:NGO1406 or age:AA314_08926

2. Methenyltetrahydrofolate Cyclohydrolase (rxn35246_c), EC 3.5.4.9
   H+ + 10-Formyltetrahydrofolate <-> H2O + 5-10-Methenyltetrahydrofolate  (cytosol)
   Genes: ngo:NGO1999

3. Methylenetetrahydrofolate Dehydrogenase (Nadp+) (rxn32777_c), EC 1.5.1.5
   NADPH + 5-10-Methenyltetrahydrofolate <-> NADP + 5-10-Methylenetetrahydrofolate  (cytosol)
   Genes: ngo:NGO1999

4. 5-Methyltetrahydrofolate:Nad+ Oxidoreductase (rxn35346_c), EC 1.5.1.20
   NADH + H+ + 5-10-Methylenetetrahydrofolate <-> 5-Methyltetrahydrofolate + NAD  (cytosol)
   Genes: ngk:NGK_0870

5. 5,10-methylenetetrahydrofolate reductase (FADH)-(NADP) (rxn31870_c), EC 1.5.1.20
   NADPH + H+ + 5-10-Methylenetetrahydrofolate <-> NADP + 5-Methyltetrahydrofolate  (cytosol)
   Genes: ngk:NGK_0870

6. N2-Formyl-N1-(5-phospho-D-ribosyl)glycinamide formyltransferase (rxn35343_c), EC 2.1.2.2
   2 H+ + Tetrahydrofolate + N-Formyl-GAR <-> H2O + 5-10-Methenyltetrahydrofolate + GAR  (cytosol)
   Genes: ngk:NGK_0286

7. 5-Formyltetrahydrofolate Cyclo-Ligase (rxn32228_c), EC 6.3.3.2
   ATP + 5-Formyltetrahydrofolate -> ADP + Phosphate + 5-10-Methenyltetrahydrofolate  (cytosol)
   Genes: ngo:NGO1977

8. Formate--Tetrahydrofolate Ligase (rxn31923_c), EC 6.3.4.3
   ATP + Formate + Tetrahydrofolate <-> 10-Formyltetrahydrofolate + ADP + Phosphate  (cytosol)
   Genes: ngk:NGK_0086

9. 10-Formyltetrahydrofolate:L-methionyl-tRNA N-formyltransferase (rxn30128_c), EC 2.1.2.9
   10-Formyltetrahydrofolate + L-Methionyl-tRNA <-> N-Formylmethionyl-tRNA + H+ + Tetrahydrofolate  (cytosol)
   Genes: srb:P148_SR1C001G0826 or ngk:NGK_2398 or exm:U719_10860

10. 5,6,7,8-Tetrahydrofolate:Nadp+ Oxidoreductase (rxn12649_c), EC 1.5.1.3
   Folate + 2 NADPH + 2 H+ <-> 2 NADP + Tetrahydrofolate  (cytosol)
   Genes: ngk:NGK_2087 or this:HZT40_08735

11. 5,6,7,8-tetrahydrofolate:NADP+ oxidoreductase (rxn30104_c), EC 1.5.1.3
   NADP + Tetrahydrofolate <-> NADPH + H+ + Dihydrofolate  (cytosol)
   Genes: ngk:NGK_2087 or this:HZT40_08735

12. Dihydrofolate:NAD+ oxidoreductase (rxn01601_c), EC 1.5.1.3
   NAD + Dihydrofolate <-> NADH + H+ + Folate  (cytosol)
   Genes: ngk:NGK_2087 or this:HZT40_08735

13. 5,6,7,8-Tetrahydrofolate:NAD+ oxidoreductase (rxn14120_c), EC 1.5.1.3
   2 NAD + Tetrahydrofolate <-> 2 NADH + 2 H+ + Folate  (cytosol)
   Genes: ngk:NGK_2087 or this:HZT40_08735

14. Dihydrofolate:NADP+ oxidoreductase (rxn01602_c), EC 1.5.1.3
   NADP + Dihydrofolate <-> NADPH + H+ + Folate  (cytosol)
   Genes: ngk:NGK_2087 or this:HZT40_08735

15. 5,6,7,8-Tetrahydrofolate:NAD+ oxidoreductase (rxn32434_c), EC 1.5.1.3
   NADH + H+ + Dihydrofolate <-> NAD + Tetrahydrofolate  (cytosol)
   Genes: ngk:NGK_2087 or this:HZT40_08735